One subsystem of CG (cumbof/muODE), a genome-scale metabolic model of an organism or community that the file does not name: 47 reactions and 11 genes.

1. Ethanol:NAD+ oxidoreductase, EC 1.1.1.1
   NAD + Ethanol <=> H+ + NADH + Acetaldehyde  (cytosol)
   Genes: CP102272_1_1549 or CP102272_1_1612 or CP102272_1_1655 or CP102272_1_22 or CP102272_1_2218 or CP102272_1_3946 or CP102272_1_874

2. Acetaldehyde:NAD+ oxidoreductase, EC 1.2.1.3
   H2O + NAD + Acetaldehyde => 2 H+ + NADH + Acetate  (cytosol)
   Genes: CP102272_1_22 or CP102272_1_2218 or CP102272_1_873

3. Acetaldehyde:NADP+ oxidoreductase, EC 1.2.1.5
   H2O + NADP + Acetaldehyde => 2 H+ + NADPH + Acetate  (cytosol)
   Genes: CP102272_1_873

4. 3-aminopropanal:NAD+ oxidoreductase, EC 1.2.1.3
   2 H+ + NADH + beta-Alanine <=> H2O + NAD + 3-Aminopropanal  (cytosol)
   Genes: CP102272_1_22 or CP102272_1_2218 or CP102272_1_873

5. Glycerol:NAD+ oxidoreductase, EC 1.1.1.1
   NAD + Glycerol <=> H+ + NADH + D-Glyceraldehyde  (cytosol)
   Genes: CP102272_1_1549 or CP102272_1_1612 or CP102272_1_1655 or CP102272_1_1776 or CP102272_1_22 or CP102272_1_2218 or CP102272_1_3946 or CP102272_1_4825 or CP102272_1_556 or CP102272_1_874

6. Retinol:NAD+ oxidoreductase, EC 1.1.1.1
   NAD + Retinol <=> H+ + NADH + Retinal  (cytosol)
   Genes: CP102272_1_1549 or CP102272_1_1612 or CP102272_1_1655 or CP102272_1_22 or CP102272_1_2218 or CP102272_1_3946 or CP102272_1_874

7. (R)-Mevalonate:NAD+ oxidoreductase, EC 1.1.1.1
   NADH + Mevaldate => NAD + Mevalonic acid  (cytosol)
   Genes: CP102272_1_1549 or CP102272_1_1612 or CP102272_1_1655 or CP102272_1_22 or CP102272_1_2218 or CP102272_1_3946 or CP102272_1_874

8. Propane-1,3-diol:NAD+ 1-oxidoreductase, EC 1.1.1.1
   H+ + NADH + Propanal <=> NAD + Optal  (cytosol)
   Genes: CP102272_1_1549 or CP102272_1_1612 or CP102272_1_1655 or CP102272_1_22 or CP102272_1_2218 or CP102272_1_3946 or CP102272_1_874

9. Phenylethylalcohol:NAD+ oxidoreductase, EC 1.1.1.1
   NAD + 2-phenylethanol <=> H+ + NADH + alpha-Tolualdehyde  (cytosol)
   Genes: CP102272_1_1549 or CP102272_1_1612 or CP102272_1_1655 or CP102272_1_22 or CP102272_1_2218 or CP102272_1_3946 or CP102272_1_874

10. Phenylacetaldehyde:NAD+ oxidoreductase, EC 1.2.1.39
   H2O + NAD + alpha-Tolualdehyde <=> H+ + NADH + PACT  (cytosol)
   Genes: CP102272_1_873

11. Aldehyde:NADP+ oxidoreductase, EC 1.2.1.5
   H2O + NADP + alpha-Tolualdehyde <=> H+ + NADPH + PACT  (cytosol)
   Genes: CP102272_1_873

12. 3,4-Dihydroxyphenylacetaldehyde:NAD+ oxidoreductase, EC 1.2.1.3
   H2O + NAD + Protocatechuatealdehyde <=> 2 H+ + NADH + Homoprotocatechuate  (cytosol)
   Genes: CP102272_1_22 or CP102272_1_2218 or CP102272_1_873

13. 3,4-Dihydroxyphenylacetaldehyde:NADP+ oxidoreductase, EC 1.2.1.5
   H2O + NADP + Protocatechuatealdehyde <=> 2 H+ + NADPH + Homoprotocatechuate  (cytosol)
   Genes: CP102272_1_873

14. 4-Hydroxyphenylethanol:NAD+ oxidoreductase, EC 1.1.1.1
   NAD + Tyrosol <=> H+ + NADH + 4-Hydroxyphenylacetaldehyde  (cytosol)
   Genes: CP102272_1_1549 or CP102272_1_1612 or CP102272_1_1655 or CP102272_1_22 or CP102272_1_2218 or CP102272_1_3946 or CP102272_1_874

15. 4-Hydroxyphenylacetaldehyde:NAD+ oxidoreductase, EC 1.2.1.29
   H2O + NAD + 4-Hydroxyphenylacetaldehyde <=> 2 H+ + NADH + 4-Hydroxyphenylacetate  (cytosol)
   Genes: CP102272_1_873

16. 4-Hydroxyphenylacetaldehyde:NADP+ oxidoreductase, EC 1.2.1.5
   H2O + NADP + 4-Hydroxyphenylacetaldehyde <=> 2 H+ + NADPH + 4-Hydroxyphenylacetate  (cytosol)
   Genes: CP102272_1_873

17. rxn03282, EC 1.1.1.1
   NAD + 5beta-Cholestane-3alpha,7alpha,26-triol <=> H+ + NADH + 3alpha,7alpha-Dihydroxy-5beta-cholestan-26-al  (cytosol)
   Genes: CP102272_1_1549 or CP102272_1_1612 or CP102272_1_1655 or CP102272_1_22 or CP102272_1_2218 or CP102272_1_3946 or CP102272_1_874

18. 3,4-Dihydroxyphenylethyleneglycol:NAD+ oxidoreductase, EC 1.1.1.1
   NAD + 3,4-Dihydroxyphenylethyleneglycol <=> H+ + NADH + 3,4-Dihydroxymandelaldehyde  (cytosol)
   Genes: CP102272_1_1549 or CP102272_1_1612 or CP102272_1_1655 or CP102272_1_22 or CP102272_1_2218 or CP102272_1_3946 or CP102272_1_874

19. 3,4-Dihydroxymandelaldehyde:NAD+ oxidoreductase, EC 1.2.1.3
   H2O + NAD + 3,4-Dihydroxymandelaldehyde <=> 2 H+ + NADH + Dihydroxymandelic acid  (cytosol)
   Genes: CP102272_1_22 or CP102272_1_2218 or CP102272_1_873

20. 3,4-Dihydroxymandelaldehyde:NADP+ oxidoreductase, EC 1.2.1.5
   H2O + NADP + 3,4-Dihydroxymandelaldehyde <=> 2 H+ + NADPH + Dihydroxymandelic acid  (cytosol)
   Genes: CP102272_1_873

21. 3-Methoxy-4-hydroxyphenylacetaldehyde:NAD+ oxidoreductase, EC 1.2.1.5
   H2O + NAD + 3-Methoxy-4-hydroxyphenylacetaldehyde <=> 2 H+ + NADH + Homovanillate  (cytosol)
   Genes: CP102272_1_873

22. 3-Methoxy-4-hydroxyphenylacetaldehyde:NADP+ oxidoreductase, EC 1.2.1.5
   H2O + NADP + 3-Methoxy-4-hydroxyphenylacetaldehyde <=> 2 H+ + NADPH + Homovanillate  (cytosol)
   Genes: CP102272_1_873

23. 3-Methoxy-4-hydroxyphenylglycolaldehyde:NAD+ oxidoreductase, EC 1.2.1.3
   H2O + NAD + 3-Methoxy-4-hydroxyphenylglycolaldehyde <=> 2 H+ + NADH + Vanillylmandelic acid  (cytosol)
   Genes: CP102272_1_22 or CP102272_1_2218 or CP102272_1_873

24. 3-Methoxy-4-hydroxyphenylglycolaldehyde:NADP+ oxidoreductase, EC 1.2.1.5
   H2O + NADP + 3-Methoxy-4-hydroxyphenylglycolaldehyde <=> 2 H+ + NADPH + Vanillylmandelic acid  (cytosol)
   Genes: CP102272_1_873

25. 3-Methylimidazole acetaldehyde:NAD+ oxidoreductase, EC 1.2.1.5
   H2O + NAD + Methylimidazoleacetaldehyde <=> 2 H+ + NADH + Methylimidazoleacetate  (cytosol)
   Genes: CP102272_1_873

26. 3-Methylbutanol:NAD(P) oxidoreductase, EC 1.1.1.1
   NAD + Isoamyl alcohol <=> H+ + NADH + 3-Methylbutanal  (cytosol)
   Genes: CP102272_1_1549 or CP102272_1_1612 or CP102272_1_1655 or CP102272_1_22 or CP102272_1_2218 or CP102272_1_3946 or CP102272_1_874

27. 1-hydroxymethylnaphthalene:NAD+ oxidoreductase, EC 1.1.1.1
   NAD + 1-Naphthalenemethanol <=> H+ + NADH + 1-Naphthaldehyde  (cytosol)
   Genes: CP102272_1_1549 or CP102272_1_1612 or CP102272_1_1655 or CP102272_1_22 or CP102272_1_2218 or CP102272_1_3946 or CP102272_1_874

28. (2-naphthyl)methanol:NAD+ oxidoreductase, EC 1.1.1.1
   NAD + (2-Naphthyl)methanol <=> H+ + NADH + 2-Naphthaldehyde  (cytosol)
   Genes: CP102272_1_1549 or CP102272_1_1612 or CP102272_1_1655 or CP102272_1_22 or CP102272_1_2218 or CP102272_1_3946 or CP102272_1_874

29. Chloral:NAD(P)+ oxidoreductase, EC 1.2.1.5
   NAD + Chloral hydrate => 2 H+ + NADH + Trichloroacetate  (cytosol)
   Genes: CP102272_1_873

30. Trichloroethanol:NAD+ oxidoreductase, EC 1.1.1.1
   H+ + NADH + Chloral hydrate => H2O + NAD + Trichloroethanol  (cytosol)
   Genes: CP102272_1_1549 or CP102272_1_1612 or CP102272_1_1655 or CP102272_1_22 or CP102272_1_2218 or CP102272_1_3946 or CP102272_1_874

31. aldehyde dehydrogenase [NAD(P)+], EC 1.2.1.5
   H2O + NAD + Butanal => 2 H+ + NADH + Butyrate  (cytosol)
   Genes: CP102272_1_873

32. aldehyde dehydrogenase (indole-3-acetaldehyde, NADP), mitochondrial, EC 1.2.1.5
   H2O + NADP + Indoleacetaldehyde <=> 2 H+ + NADPH + Indoleacetate  (cytosol)
   Genes: CP102272_1_873

33. aldehyde dehydrogenase [NAD(P)+], EC 1.2.1.5
   H2O + NAD + Decanal <=> 2 H+ + NADH + Decanoate  (cytosol)
   Genes: CP102272_1_873

34. aldehyde dehydrogenase [NAD(P)+], EC 1.2.1.5
   H2O + NAD + Dodecanal <=> 2 H+ + NADH + ddca  (cytosol)
   Genes: CP102272_1_873

35. aldehyde dehydrogenase [NAD(P)+], EC 1.2.1.5
   H2O + NAD + tetradecanal <=> 2 H+ + NADH + Myristic acid  (cytosol)
   Genes: CP102272_1_873

36. aldehyde dehydrogenase [NAD(P)+], EC 1.2.1.5
   H2O + NAD + pentanal <=> 2 H+ + NADH + Valerate  (cytosol)
   Genes: CP102272_1_873

37. aldehyde dehydrogenase [NAD(P)+], EC 1.2.1.5
   H2O + NAD + hexanal <=> 2 H+ + NADH + Hexanoate  (cytosol)
   Genes: CP102272_1_873

38. aldehyde dehydrogenase [NAD(P)+], EC 1.2.1.5
   H2O + NAD + Heptanal <=> 2 H+ + NADH + HPA  (cytosol)
   Genes: CP102272_1_873

39. aldehyde dehydrogenase [NAD(P)+], EC 1.2.1.5
   H2O + NAD + nonanal <=> 2 H+ + NADH + Nonanoate  (cytosol)
   Genes: CP102272_1_873

40. alcophosphamide:NAD+ oxidoreductase, EC 1.1.1.1
   H+ + NADH + Aldophosphamide <=> NAD + Alcophosphamide  (cytosol)
   Genes: CP102272_1_1549 or CP102272_1_1612 or CP102272_1_1655 or CP102272_1_22 or CP102272_1_2218 or CP102272_1_3946 or CP102272_1_874

41. carboxyphosphamide:NAD+ oxidoreductase, EC 1.2.1.5
   H2O + NAD + Aldophosphamide <=> 2 H+ + NADH + Carboxyphosphamide  (cytosol)
   Genes: CP102272_1_873

42. carboxyphosphamide:NADP+ oxidoreductase, EC 1.2.1.5
   H2O + NADP + Aldophosphamide <=> 2 H+ + NADPH + Carboxyphosphamide  (cytosol)
   Genes: CP102272_1_873

43. 2-phenyl-1,3-propanediol monocarbamate:NAD+ oxidoreductase, EC 1.1.1.1
   NAD + 2-Phenyl-1,3-propanediol monocarbamate <=> H+ + NADH + 3-Carbamoyl-2-phenylpropionaldehyde  (cytosol)
   Genes: CP102272_1_1549 or CP102272_1_1612 or CP102272_1_1655 or CP102272_1_22 or CP102272_1_2218 or CP102272_1_3946 or CP102272_1_874

44. 3-carbamoyl-2-phenylpropionaldehyde:NAD+ oxidoreductase, EC 1.2.1.5
   H2O + NAD + 3-Carbamoyl-2-phenylpropionaldehyde <=> 2 H+ + NADH + 3-Carbamoyl-2-phenylpropionic acid  (cytosol)
   Genes: CP102272_1_873

45. 4-hydroxy-5-phenyltetrahydro-1,3-oxazin-2-one:NAD+ oxidoreductase, EC 1.1.1.1
   NAD + 4-Hydroxy-5-phenyltetrahydro-1,3-oxazin-2-one <=> H+ + NADH + 5-Phenyl-1,3-oxazinane-2,4-dione  (cytosol)
   Genes: CP102272_1_1549 or CP102272_1_1612 or CP102272_1_1655 or CP102272_1_22 or CP102272_1_2218 or CP102272_1_3946 or CP102272_1_874

46. trans-3-Chloro-2-propene-1-ol:NAD+ oxidoreductase, EC 1.1.1.1
   NAD + trans-3-Chloro-2-propene-1-ol <=> H+ + NADH + 3-Chloroallyl aldehyde  (cytosol)
   Genes: CP102272_1_1549 or CP102272_1_1612 or CP102272_1_1655 or CP102272_1_22 or CP102272_1_2218 or CP102272_1_3946 or CP102272_1_874

47. cis-3-Chloro-2-propene-1-ol:NAD+ oxidoreductase, EC 1.1.1.1
   NAD + cis-3-Chloro-2-propene-1-ol <=> H+ + NADH + cis-3-Chloroallyl aldehyde  (cytosol)
   Genes: CP102272_1_1549 or CP102272_1_1612 or CP102272_1_1655 or CP102272_1_22 or CP102272_1_2218 or CP102272_1_3946 or CP102272_1_874

Subsystem: L-tryptophan degradation V (side chain pathway)